Starch and sucrose metabolism in an organism or community that the file does not name
Subsystem of SRR9222132.asm1 (Gibbons-Lab/2021_microbiome_course_data), a genome-scale metabolic model of an organism or community that the file does not name. It holds 16 reactions and 13 genes.
The model file names no subsystems; reactions are grouped by the subsystem or pathway that their identifiers have in BiGG, VMH, KEGG or MetaCyc, so a group may be only a fragment of its pathway.

- Cellobiose 6 phosphate C12H21O14P + H2O -> D-Glucose 6-phosphate + D-Glucose + 2 H+ in the cytosol. 6PHBG_2, encoded by k141_104_29 or k141_35_143.
- H2O + Maltose 6'-phosphate <-> D-Glucose 6-phosphate + D-Glucose in the cytosol. Maltose 6  phosphate glucosidase (EC 3.2.1.122), encoded by k141_104_29.
- Cellobiose + H2O <-> 2 D-Glucose in the cytosol. Beta-glucosidase (EC 3.2.1.21, 3.2.1.74), encoded by k141_104_29.
- ATP + Cellobiose + H2O -> ADP + D-Glucose 6-phosphate + D-Glucose + H+ in the cytosol. Beta-glucoside kinase, encoded by k141_74_108.
- H2O + Sucrose 6-phosphate -> Beta-D-fructose + D-Glucose 6-phosphate in the cytosol. FFSD_2, encoded by k141_118_70.
- 4 ADPglucose -> 4 ADP + Glycogen 4 units linear glucan + 4 H+ in the cytosol. Glycogen synthase  ADPGlc   4 units, encoded by k141_122_13.
- Glycogen 4 units linear glucan -> Branching glycogen 4 units in the cytosol. 1 4 alpha glucan branching enzyme  glyg4n   bglyg4n, encoded by k141_122_16.
- Branching glycogen 4 units + 4 Phosphate -> 4 D-Glucose 1-phosphate in the cytosol. Glycogen phosphorylase  4 units, encoded by k141_122_12.
- Branching glycogen 4 units -> Glycogen 4 units linear glucan in the cytosol. Glycogen debranching enzyme  bglyg4n   glyg4n, encoded by k141_122_17.
- Glycogen 4 units linear glucan + 4 Phosphate -> 4 D-Glucose 1-phosphate in the cytosol. Glycogen phosphorylase  4 units, encoded by k141_122_12.
- Branching glycogen 4 units + H2O -> Maltotetraose in the cytosol. Isoamylase, encoded by k141_122_17.
- ATP + Maltose <-> ADP + H+ + Alpha-maltose 1-phosphate in the cytosol. RXN-12960, encoded by k141_70_35.
- 2 Alpha-maltose 1-phosphate -> Glycogen 4 units linear glucan + 2 Phosphate in the cytosol. Maltosyltransferase  4 units specific, no gene assigned.
- H2O + Maltose -> 2 D-Glucose in the cytosol. Alpha glucosidase (EC 3.2.1.20), encoded by k141_35_113 or k141_70_35 or k141_75_80.
- Maltose + Phosphate -> H2O + Maltose 6'-phosphate in the cytosol. MNXR86162, encoded by k141_75_182.
- Beta D Glucose 1 phosphate -> D-Glucose 6-phosphate in the cytosol. PGMT_2, encoded by k141_114_8.